Lysine metabolism in Staphylococcus aureus M1565
Subsystem of AGORA2 Staphylococcus aureus M1565, a genome-scale metabolic model of Staphylococcus aureus M1565, version 2.01. It holds 8 reactions and 8 genes.

reaction | equation | compartment | EC | gene rule | PMID
4-hydroxy-tetrahydrodipicolinate synthase | L-Aspartate 4-semialdehyde + Pyruvate <=> 4-hydroxy-tetrahydrodipicolinate + H2O + H+ | cytosol | - | 1158505.3.2323.peg | -
4-hydroxy-tetrahydrodipicolinate reductase | 4-hydroxy-tetrahydrodipicolinate + H+ + NADH <=> H2O + NAD+ + 2,3,4,5-Tetrahydrodipicolinate | cytosol | - | 1158505.3.2324.peg | -
L,L-diaminopimelate aminotransferase (irreversible) | L-glutamate + H2O + H+ + 2,3,4,5-Tetrahydrodipicolinate => LL-2,6-Diaminoheptanedioate + 2-Oxoglutarate | cytosol | - | 1158505.3.2325.peg | -
diaminopimelate epimerase | LL-2,6-Diaminoheptanedioate <=> meso-2,6-Diaminoheptanedioate | cytosol | 5.1.1.7 | UEQ_RS15835 | -
diaminopimelate decarboxylase | meso-2,6-Diaminoheptanedioate + H+ => CO2 + L-lysine | cytosol | 4.1.1.20 | 1158505.3.25_21.peg | -
lysine decarboxylase | H+ + L-lysine => 1,5-Diaminopentane + CO2 | cytosol | 4.1.1.18 | UEQ_RS11150 | -
Acetyl-L,L-diaminopimelate aminotransferase | 2-Oxoglutarate + N6-Acetyl-LL-2,6-diaminoheptanedioate <=> N Acetyl L 2 amino 6 oxopimelate + L-glutamate | cytosol | 2.6.1.- | 1158505.3.2326.peg | -
N-acetyl-L,L-diaminopimelate deacetylase irreversible | H2O + N6-Acetyl-LL-2,6-diaminoheptanedioate => LL-2,6-Diaminoheptanedioate + Acetate | cytosol | - | 1158505.3.2327_18.peg | -

Genes: 1158505.3.2325.peg, 1158505.3.2324.peg, 1158505.3.2323.peg, 1158505.3.2326.peg, 1158505.3.2327_18.peg, 1158505.3.25_21.peg, UEQ_RS15835, UEQ_RS11150